Metabolic pathways - Brucella suis bv. 2 PT09143 (part 1 of 8)
KEGG pathway bsup01100
Organism: Brucella suis bv. 2 PT09143 (Prokaryotes > Bacteria > Alphaproteobacteria > Brucella)
The steps and any description are KEGG's general ones. This genome's genes are matched to them by orthology.
Class: Pathway map

Fatty acid biosynthesis, elongation (module M00083, complete in this genome)
1) Acetyl-[acyl-carrier protein] + Malonyl-[acyl-carrier protein] <=> Acetoacetyl-[acp]. Acetyl-[acyl-carrier protein] + Malonyl-[acyl-carrier protein] <=> Acetoacetyl-[acp] + CO2 + Acyl-carrier protein (R04355, EC 2.3.1.179, 2.3.1.41). Catalysed by 3-oxoacyl-[acyl-carrier-protein] synthase I: fabB (BSPT1_I1986); 3-oxoacyl-[acyl-carrier-protein] synthase II: BSPT1_I0866, tcmK (BSPT1_I0867), BSPT1_I1256.
2) Acetoacetyl-[acp] <=> (3R)-3-Hydroxybutanoyl-[acyl-carrier protein]. (3R)-3-Hydroxybutanoyl-[acyl-carrier protein] + NADP+ <=> Acetoacetyl-[acp] + NADPH + H+ (R04533, EC 1.1.1.100). Catalysed by 3-oxoacyl-[acyl-carrier protein] reductase: fabG (BSPT1_I1258), BSPT1_II0349, BSPT1_II0714, BSPT1_II0966, BSPT1_II1423.
3) (3R)-3-Hydroxybutanoyl-[acyl-carrier protein] <=> But-2-enoyl-[acyl-carrier protein]. (3R)-3-Hydroxybutanoyl-[acyl-carrier protein] <=> But-2-enoyl-[acyl-carrier protein] + H2O (R04428, EC 4.2.1.59). Catalysed by 3-hydroxyacyl-[acyl-carrier protein] dehydratase / trans-2-decenoyl-[acyl-carrier protein] isomerase: fabA (BSPT1_I1987); 3-hydroxyacyl-[acyl-carrier-protein] dehydratase: fabZ (BSPT1_I0557).
4) But-2-enoyl-[acyl-carrier protein] <=> Butyryl-[acp]. Butyryl-[acp] + NAD+ <=> But-2-enoyl-[acyl-carrier protein] + NADH + H+ (R04429, EC 1.3.1.9). Catalysed by enoyl-[acyl-carrier protein] reductase I: fabI-1 (BSPT1_I1296), fabI-2 (BSPT1_I1985). Alternatively: Butyryl-[acp] + NADP+ <=> But-2-enoyl-[acyl-carrier protein] + NADPH + H+ (R04430, EC 1.3.1.10). Catalysed by enoyl-[acyl-carrier protein] reductase I: fabI-1, fabI-2.
5) Butyryl-[acp] + Malonyl-[acyl-carrier protein] <=> 3-Oxohexanoyl-[acp]. Butyryl-[acp] + Malonyl-[acyl-carrier protein] <=> 3-Oxohexanoyl-[acp] + CO2 + Acyl-carrier protein (R04952, EC 2.3.1.179, 2.3.1.41). Catalysed by 3-oxoacyl-[acyl-carrier-protein] synthase I: fabB; 3-oxoacyl-[acyl-carrier-protein] synthase II: BSPT1_I0866, tcmK, BSPT1_I1256.
6) 3-Oxohexanoyl-[acp] <=> (3R)-3-Hydroxyhexanoyl-[acyl-carrier protein]. (3R)-3-Hydroxyhexanoyl-[acyl-carrier protein] + NADP+ <=> 3-Oxohexanoyl-[acp] + NADPH + H+ (R04953, EC 1.1.1.100). Catalysed by 3-oxoacyl-[acyl-carrier protein] reductase: fabG, BSPT1_II0349, BSPT1_II0714, BSPT1_II0966, BSPT1_II1423.
7) (3R)-3-Hydroxyhexanoyl-[acyl-carrier protein] <=> trans-Hex-2-enoyl-[acp]. (3R)-3-Hydroxyhexanoyl-[acyl-carrier protein] <=> trans-Hex-2-enoyl-[acp] + H2O (R04954, EC 4.2.1.59). Catalysed by 3-hydroxyacyl-[acyl-carrier protein] dehydratase / trans-2-decenoyl-[acyl-carrier protein] isomerase: fabA; 3-hydroxyacyl-[acyl-carrier-protein] dehydratase: fabZ.
8) trans-Hex-2-enoyl-[acp] <=> Hexanoyl-[acp]. Hexanoyl-[acp] + NAD+ <=> trans-Hex-2-enoyl-[acp] + NADH + H+ (R04955, EC 1.3.1.9). Catalysed by enoyl-[acyl-carrier protein] reductase I: fabI-1, fabI-2. Alternatively: Hexanoyl-[acp] + NADP+ <=> trans-Hex-2-enoyl-[acp] + NADPH + H+ (R04956, EC 1.3.1.10). Catalysed by enoyl-[acyl-carrier protein] reductase I: fabI-1, fabI-2.
9) Hexanoyl-[acp] + Malonyl-[acyl-carrier protein] <=> 3-Oxooctanoyl-[acp]. Hexanoyl-[acp] + Malonyl-[acyl-carrier protein] <=> 3-Oxooctanoyl-[acp] + CO2 + Acyl-carrier protein (R04957, EC 2.3.1.179, 2.3.1.41). Catalysed by 3-oxoacyl-[acyl-carrier-protein] synthase I: fabB; 3-oxoacyl-[acyl-carrier-protein] synthase II: BSPT1_I0866, tcmK, BSPT1_I1256.
10) 3-Oxooctanoyl-[acp] <=> (3R)-3-Hydroxyoctanoyl-[acyl-carrier protein]. (3R)-3-Hydroxyoctanoyl-[acyl-carrier protein] + NADP+ <=> 3-Oxooctanoyl-[acp] + NADPH + H+ (R04536, EC 1.1.1.100). Catalysed by 3-oxoacyl-[acyl-carrier protein] reductase: fabG, BSPT1_II0349, BSPT1_II0714, BSPT1_II0966, BSPT1_II1423.
11) (3R)-3-Hydroxyoctanoyl-[acyl-carrier protein] <=> trans-Oct-2-enoyl-[acp]. (3R)-3-Hydroxyoctanoyl-[acyl-carrier protein] <=> trans-Oct-2-enoyl-[acp] + H2O (R04537, EC 4.2.1.59). Catalysed by 3-hydroxyacyl-[acyl-carrier protein] dehydratase / trans-2-decenoyl-[acyl-carrier protein] isomerase: fabA; 3-hydroxyacyl-[acyl-carrier-protein] dehydratase: fabZ.
12) trans-Oct-2-enoyl-[acp] <=> Octanoyl-[acp]. Octanoyl-[acp] + NAD+ <=> trans-Oct-2-enoyl-[acp] + NADH + H+ (R04958, EC 1.3.1.9). Catalysed by enoyl-[acyl-carrier protein] reductase I: fabI-1, fabI-2. Alternatively: Octanoyl-[acp] + NADP+ <=> trans-Oct-2-enoyl-[acp] + NADPH + H+ (R04959, EC 1.3.1.10). Catalysed by enoyl-[acyl-carrier protein] reductase I: fabI-1, fabI-2.
13) Octanoyl-[acp] + Malonyl-[acyl-carrier protein] <=> 3-Oxodecanoyl-[acp]. Octanoyl-[acp] + Malonyl-[acyl-carrier protein] <=> 3-Oxodecanoyl-[acp] + CO2 + Acyl-carrier protein (R04960, EC 2.3.1.179, 2.3.1.41). Catalysed by 3-oxoacyl-[acyl-carrier-protein] synthase I: fabB; 3-oxoacyl-[acyl-carrier-protein] synthase II: BSPT1_I0866, tcmK, BSPT1_I1256.
14) 3-Oxodecanoyl-[acp] <=> (3R)-3-Hydroxydecanoyl-[acyl-carrier protein]. (3R)-3-Hydroxydecanoyl-[acyl-carrier protein] + NADP+ <=> 3-Oxodecanoyl-[acp] + NADPH (R04534, EC 1.1.1.100). Catalysed by 3-oxoacyl-[acyl-carrier protein] reductase: fabG, BSPT1_II0349, BSPT1_II0714, BSPT1_II0966, BSPT1_II1423.
15) (3R)-3-Hydroxydecanoyl-[acyl-carrier protein] <=> trans-Dec-2-enoyl-[acp]. (3R)-3-Hydroxydecanoyl-[acyl-carrier protein] <=> trans-Dec-2-enoyl-[acp] + H2O (R04535, EC 4.2.1.59). Catalysed by 3-hydroxyacyl-[acyl-carrier protein] dehydratase / trans-2-decenoyl-[acyl-carrier protein] isomerase: fabA; 3-hydroxyacyl-[acyl-carrier-protein] dehydratase: fabZ.
16) trans-Dec-2-enoyl-[acp] <=> Decanoyl-[acp]. Decanoyl-[acp] + NAD+ <=> trans-Dec-2-enoyl-[acp] + NADH + H+ (R04961, EC 1.3.1.9). Catalysed by enoyl-[acyl-carrier protein] reductase I: fabI-1, fabI-2. Alternatively: Decanoyl-[acp] + NADP+ <=> trans-Dec-2-enoyl-[acp] + NADPH + H+ (R04962, EC 1.3.1.10). Catalysed by enoyl-[acyl-carrier protein] reductase I: fabI-1, fabI-2.
17) Decanoyl-[acp] + Malonyl-[acyl-carrier protein] <=> 3-Oxododecanoyl-[acp]. Decanoyl-[acp] + Malonyl-[acyl-carrier protein] <=> 3-Oxododecanoyl-[acp] + CO2 + Acyl-carrier protein (R04963, EC 2.3.1.179, 2.3.1.41). Catalysed by 3-oxoacyl-[acyl-carrier-protein] synthase I: fabB; 3-oxoacyl-[acyl-carrier-protein] synthase II: BSPT1_I0866, tcmK, BSPT1_I1256.
18) 3-Oxododecanoyl-[acp] <=> (3R)-3-Hydroxydodecanoyl-[acyl-carrier protein]. (3R)-3-Hydroxydodecanoyl-[acyl-carrier protein] + NADP+ <=> 3-Oxododecanoyl-[acp] + NADPH + H+ (R04964, EC 1.1.1.100). Catalysed by 3-oxoacyl-[acyl-carrier protein] reductase: fabG, BSPT1_II0349, BSPT1_II0714, BSPT1_II0966, BSPT1_II1423.
19) (3R)-3-Hydroxydodecanoyl-[acyl-carrier protein] <=> trans-Dodec-2-enoyl-[acp]. (3R)-3-Hydroxydodecanoyl-[acyl-carrier protein] <=> trans-Dodec-2-enoyl-[acp] + H2O (R04965, EC 4.2.1.59). Catalysed by 3-hydroxyacyl-[acyl-carrier protein] dehydratase / trans-2-decenoyl-[acyl-carrier protein] isomerase: fabA; 3-hydroxyacyl-[acyl-carrier-protein] dehydratase: fabZ.
20) trans-Dodec-2-enoyl-[acp] <=> Dodecanoyl-[acyl-carrier protein]. Dodecanoyl-[acyl-carrier protein] + NAD+ <=> trans-Dodec-2-enoyl-[acp] + NADH + H+ (R04724, EC 1.3.1.9). Catalysed by enoyl-[acyl-carrier protein] reductase I: fabI-1, fabI-2. Alternatively: Dodecanoyl-[acyl-carrier protein] + NADP+ <=> trans-Dodec-2-enoyl-[acp] + NADPH + H+ (R04725, EC 1.3.1.10). Catalysed by enoyl-[acyl-carrier protein] reductase I: fabI-1, fabI-2.
21) Dodecanoyl-[acyl-carrier protein] + Malonyl-[acyl-carrier protein] <=> 3-Oxotetradecanoyl-[acp]. Dodecanoyl-[acyl-carrier protein] + Malonyl-[acyl-carrier protein] <=> 3-Oxotetradecanoyl-[acp] + CO2 + Acyl-carrier protein (R04726, EC 2.3.1.179, 2.3.1.41). Catalysed by 3-oxoacyl-[acyl-carrier-protein] synthase I: fabB; 3-oxoacyl-[acyl-carrier-protein] synthase II: BSPT1_I0866, tcmK, BSPT1_I1256.
22) 3-Oxotetradecanoyl-[acp] <=> (3R)-3-Hydroxytetradecanoyl-[acyl-carrier protein]. (3R)-3-Hydroxytetradecanoyl-[acyl-carrier protein] + NADP+ <=> 3-Oxotetradecanoyl-[acp] + NADPH + H+ (R04566, EC 1.1.1.100). Catalysed by 3-oxoacyl-[acyl-carrier protein] reductase: fabG, BSPT1_II0349, BSPT1_II0714, BSPT1_II0966, BSPT1_II1423.
23) (3R)-3-Hydroxytetradecanoyl-[acyl-carrier protein] <=> trans-Tetradec-2-enoyl-[acp]. (3R)-3-Hydroxytetradecanoyl-[acyl-carrier protein] <=> trans-Tetradec-2-enoyl-[acp] + H2O (R04568, EC 4.2.1.59). Catalysed by 3-hydroxyacyl-[acyl-carrier protein] dehydratase / trans-2-decenoyl-[acyl-carrier protein] isomerase: fabA; 3-hydroxyacyl-[acyl-carrier-protein] dehydratase: fabZ.
24) trans-Tetradec-2-enoyl-[acp] <=> Tetradecanoyl-[acp]. Tetradecanoyl-[acp] + NAD+ <=> trans-Tetradec-2-enoyl-[acp] + NADH + H+ (R04966, EC 1.3.1.9). Catalysed by enoyl-[acyl-carrier protein] reductase I: fabI-1, fabI-2. Alternatively: Tetradecanoyl-[acp] + NADP+ <=> trans-Tetradec-2-enoyl-[acp] + NADPH + H+ (R04967, EC 1.3.1.10). Catalysed by enoyl-[acyl-carrier protein] reductase I: fabI-1, fabI-2.
25) Tetradecanoyl-[acp] + Malonyl-[acyl-carrier protein] <=> 3-Oxohexadecanoyl-[acp]. Tetradecanoyl-[acp] + Malonyl-[acyl-carrier protein] <=> 3-Oxohexadecanoyl-[acp] + CO2 + Acyl-carrier protein (R04968, EC 2.3.1.179, 2.3.1.41). Catalysed by 3-oxoacyl-[acyl-carrier-protein] synthase I: fabB; 3-oxoacyl-[acyl-carrier-protein] synthase II: BSPT1_I0866, tcmK, BSPT1_I1256.
26) 3-Oxohexadecanoyl-[acp] <=> (3R)-3-Hydroxypalmitoyl-[acyl-carrier protein]. (3R)-3-Hydroxypalmitoyl-[acyl-carrier protein] + NADP+ <=> 3-Oxohexadecanoyl-[acp] + NADPH + H+ (R04543, EC 1.1.1.100). Catalysed by 3-oxoacyl-[acyl-carrier protein] reductase: fabG, BSPT1_II0349, BSPT1_II0714, BSPT1_II0966, BSPT1_II1423.
27) (3R)-3-Hydroxypalmitoyl-[acyl-carrier protein] <=> trans-Hexadec-2-enoyl-[acp]. (3R)-3-Hydroxypalmitoyl-[acyl-carrier protein] <=> trans-Hexadec-2-enoyl-[acp] + H2O (R04544, EC 4.2.1.59). Catalysed by 3-hydroxyacyl-[acyl-carrier protein] dehydratase / trans-2-decenoyl-[acyl-carrier protein] isomerase: fabA; 3-hydroxyacyl-[acyl-carrier-protein] dehydratase: fabZ.
28) trans-Hexadec-2-enoyl-[acp] <=> Hexadecanoyl-[acp]. Hexadecanoyl-[acp] + NAD+ <=> trans-Hexadec-2-enoyl-[acp] + NADH + H+ (R04969, EC 1.3.1.9). Catalysed by enoyl-[acyl-carrier protein] reductase I: fabI-1, fabI-2. Alternatively: Hexadecanoyl-[acp] + NADP+ <=> trans-Hexadec-2-enoyl-[acp] + NADPH + H+ (R04970, EC 1.3.1.10). Catalysed by enoyl-[acyl-carrier protein] reductase I: fabI-1, fabI-2.

Citrate cycle (TCA cycle, Krebs cycle) (module M00009, complete in this genome)
1) Acetyl-CoA + Oxaloacetate <=> Citrate. Citrate + CoA <=> Acetyl-CoA + H2O + Oxaloacetate (R00351, EC 2.3.3.1). Catalysed by citrate synthase: gltA (BSPT1_I0561).
2) Citrate <=> Isocitrate. Citrate <=> cis-Aconitate + H2O (R01325, EC 4.2.1.3). Catalysed by aconitate hydratase: BSPT1_I0089. Then: Isocitrate <=> cis-Aconitate + H2O (R01900, EC 4.2.1.3). Catalysed by aconitate hydratase: BSPT1_I0089. Alternatively: Citrate <=> Isocitrate (R01324, EC 4.2.1.3). Catalysed by aconitate hydratase: BSPT1_I0089.
3) Isocitrate <=> 2-Oxoglutarate. Isocitrate + NADP+ <=> Oxalosuccinate + NADPH + H+ (R01899, EC 1.1.1.42). Catalysed by isocitrate dehydrogenase: BSPT1_I0511. Then: Oxalosuccinate <=> 2-Oxoglutarate + CO2 (R00268, EC 1.1.1.42). Catalysed by isocitrate dehydrogenase: BSPT1_I0511. Alternatively: Isocitrate + NADP+ <=> 2-Oxoglutarate + CO2 + NADPH + H+ (R00267, EC 1.1.1.42). Catalysed by isocitrate dehydrogenase: BSPT1_I0511.
4) 2-Oxoglutarate + Enzyme N6-(lipoyl)lysine => [Dihydrolipoyllysine-residue succinyltransferase] S-succinyldihydrolipoyllysine. 2-Oxoglutarate + Thiamin diphosphate <=> 3-Carboxy-1-hydroxypropyl-ThPP + CO2 (R00621, EC 1.2.4.2). Catalysed by 2-oxoglutarate dehydrogenase E1 component: sucA (BSPT1_I1741). Then: 3-Carboxy-1-hydroxypropyl-ThPP + Enzyme N6-(lipoyl)lysine <=> [Dihydrolipoyllysine-residue succinyltransferase] S-succinyldihydrolipoyllysine + Thiamin diphosphate (R03316, EC 1.2.4.2). Catalysed by 2-oxoglutarate dehydrogenase E1 component: sucA. Alternatively: 2-Oxoglutarate + Enzyme N6-(lipoyl)lysine <=> [Dihydrolipoyllysine-residue succinyltransferase] S-succinyldihydrolipoyllysine + CO2 (R01700, EC 1.2.4.2). Catalysed by 2-oxoglutarate dehydrogenase E1 component: sucA.
5) [Dihydrolipoyllysine-residue succinyltransferase] S-succinyldihydrolipoyllysine => Succinyl-CoA + Enzyme N6-(dihydrolipoyl)lysine. Succinyl-CoA + Enzyme N6-(dihydrolipoyl)lysine <=> CoA + [Dihydrolipoyllysine-residue succinyltransferase] S-succinyldihydrolipoyllysine (R02570, EC 2.3.1.61). Catalysed by 2-oxoglutarate dehydrogenase E2 component (dihydrolipoamide succinyltransferase): sucB (BSPT1_I1740).
6) Enzyme N6-(dihydrolipoyl)lysine <=> Enzyme N6-(lipoyl)lysine. Enzyme N6-(dihydrolipoyl)lysine + NAD+ <=> Enzyme N6-(lipoyl)lysine + NADH + H+ (R07618, EC 1.8.1.4). Catalysed by dihydrolipoyl dehydrogenase: lpdA-1 (BSPT1_I0582), lpdA (BSPT1_I1736), lpdA-3 (BSPT1_II0479).
7) Succinyl-CoA <=> Succinate. ATP + Succinate + CoA <=> ADP + Orthophosphate + Succinyl-CoA (R00405, EC 6.2.1.5). Catalysed by succinyl-CoA synthetase alpha subunit: BSPT1_I1743; succinyl-CoA synthetase beta subunit: BSPT1_I1744. Alternatively: Succinyl-CoA + Acetate <=> Acetyl-CoA + Succinate (R10343, EC 2.8.3.18). Catalysed by succinyl-CoA:acetate CoA-transferase: BSPT1_I0654.
8) Succinate <=> Fumarate. Quinone + Succinate <=> Hydroquinone + Fumarate (R02164, EC 1.3.5.1). Catalysed by succinate dehydrogenase flavoprotein subunit: sdhA (BSPT1_I1719); succinate dehydrogenase iron-sulfur subunit: BSPT1_I1718; succinate dehydrogenase cytochrome b subunit: BSPT1_I1721; succinate dehydrogenase membrane anchor subunit: sdhD (BSPT1_I1720).
9) Fumarate <=> (S)-Malate. (S)-Malate <=> Fumarate + H2O (R01082, EC 4.2.1.2). Catalysed by fumarate hydratase, class I: BSPT1_I0754; fumarate hydratase, class II: BSPT1_II0155.
10) (S)-Malate <=> Oxaloacetate. (S)-Malate + NAD+ <=> Oxaloacetate + NADH + H+ (R00342, EC 1.1.1.37). Catalysed by malate dehydrogenase: mdh (BSPT1_I1745).

Tetrahydrofolate biosynthesis, GTP => THF (module M00126, complete in this genome)
1) GTP <=> Formamidopyrimidine nucleoside triphosphate. GTP + H2O <=> Formamidopyrimidine nucleoside triphosphate (R00428, EC 3.5.4.16). Catalysed by GTP cyclohydrolase IA: folE (BSPT1_I0634).
2) Formamidopyrimidine nucleoside triphosphate <=> 2,5-Diaminopyrimidine nucleoside triphosphate. Formamidopyrimidine nucleoside triphosphate + H2O <=> 2,5-Diaminopyrimidine nucleoside triphosphate + Formate (R05046, EC 3.5.4.16). Catalysed by GTP cyclohydrolase IA: folE.
3) 2,5-Diaminopyrimidine nucleoside triphosphate <=> 2,5-Diamino-6-(5'-triphosphoryl-3',4'-trihydroxy-2'-oxopentyl)-amino-4-oxopyrimidine (R05048, EC 3.5.4.16). Catalysed by GTP cyclohydrolase IA: folE.
4) 2,5-Diamino-6-(5'-triphosphoryl-3',4'-trihydroxy-2'-oxopentyl)-amino-4-oxopyrimidine <=> 7,8-Dihydroneopterin 3'-triphosphate. 7,8-Dihydroneopterin 3'-triphosphate + H2O <=> 2,5-Diamino-6-(5'-triphosphoryl-3',4'-trihydroxy-2'-oxopentyl)-amino-4-oxopyrimidine (R04639, EC 3.5.4.16). Catalysed by GTP cyclohydrolase IA: folE.
5) 7,8-Dihydroneopterin 3'-triphosphate <=> Dihydroneopterin phosphate. Reaction R04638. No gene is listed for this step.
6) Dihydroneopterin phosphate <=> 7,8-Dihydroneopterin. Reaction R04621. No gene is listed for this step.
  Alternative to steps 5-6: 7,8-Dihydroneopterin 3'-triphosphate <=> 7,8-Dihydroneopterin. 7,8-Dihydroneopterin 3'-triphosphate + 3 H2O <=> 7,8-Dihydroneopterin + 3 Orthophosphate (R04620, EC 3.1.3.1). Catalysed by alkaline phosphatase: BSPT1_I0508.
7) 7,8-Dihydroneopterin <=> 6-(Hydroxymethyl)-7,8-dihydropterin. 7,8-Dihydroneopterin <=> Glycolaldehyde + 6-(Hydroxymethyl)-7,8-dihydropterin (R03504, EC 4.1.2.25). Catalysed by 7,8-dihydroneopterin aldolase/epimerase/oxygenase: BSPT1_I0684.
8) 6-(Hydroxymethyl)-7,8-dihydropterin <=> 6-Hydroxymethyl-7,8-dihydropterin diphosphate. ATP + 6-(Hydroxymethyl)-7,8-dihydropterin <=> AMP + 6-Hydroxymethyl-7,8-dihydropterin diphosphate (R03503, EC 2.7.6.3). Catalysed by 2-amino-4-hydroxy-6-hydroxymethyldihydropteridine diphosphokinase: BSPT1_I0683.
9) From the product of step 7: 6-(Hydroxymethyl)-7,8-dihydropterin <=> Dihydropteroate. 6-(Hydroxymethyl)-7,8-dihydropterin + 4-Aminobenzoate <=> Dihydropteroate + H2O (R03066, EC 2.5.1.15). Catalysed by dihydropteroate synthase: BSPT1_I0685.
10) From the product of step 8: 6-Hydroxymethyl-7,8-dihydropterin diphosphate <=> Dihydropteroate. 6-Hydroxymethyl-7,8-dihydropterin diphosphate + 4-Aminobenzoate <=> Diphosphate + Dihydropteroate (R03067, EC 2.5.1.15). Catalysed by dihydropteroate synthase: BSPT1_I0685.
11) Dihydropteroate <=> Dihydrofolate. ATP + Dihydropteroate + L-Glutamate <=> ADP + Orthophosphate + Dihydrofolate (R02237, EC 6.3.2.12, 6.3.2.17). Catalysed by dihydrofolate synthase / folylpolyglutamate synthase: BSPT1_I1920.
12) Dihydrofolate <=> Tetrahydrofolate. Tetrahydrofolate + NAD+ <=> Dihydrofolate + NADH + H+ (R00936, EC 1.5.1.3). Catalysed by dihydrofolate reductase: BSPT1_I1429. Alternatively: Tetrahydrofolate + NADP+ <=> Dihydrofolate + NADPH + H+ (R00939, EC 1.5.1.3). Catalysed by dihydrofolate reductase: BSPT1_I1429.

Pentose phosphate pathway (Pentose phosphate cycle) (module M00004, complete in this genome)
1) beta-D-Glucose 6-phosphate <=> D-Glucono-1,5-lactone 6-phosphate. beta-D-Glucose 6-phosphate + NADP+ <=> D-Glucono-1,5-lactone 6-phosphate + NADPH + H+ (R02736, EC 1.1.1.363, 1.1.1.49). Catalysed by glucose-6-phosphate 1-dehydrogenase: zwf (BSPT1_II0715). Alternatively: beta-D-Glucose 6-phosphate + NAD+ <=> D-Glucono-1,5-lactone 6-phosphate + NADH + H+ (R10907, EC 1.1.1.363). Catalysed by glucose-6-phosphate 1-dehydrogenase: zwf.
2) D-Glucono-1,5-lactone 6-phosphate <=> 6-Phospho-D-gluconate. D-Glucono-1,5-lactone 6-phosphate + H2O <=> 6-Phospho-D-gluconate (R02035, EC 3.1.1.31). Catalysed by 6-phosphogluconolactonase: BSPT1_II0716.
3) 6-Phospho-D-gluconate <=> D-Ribulose 5-phosphate. 6-Phospho-D-gluconate + NADP+ <=> D-Ribulose 5-phosphate + CO2 + NADPH + H+ (R01528, EC 1.1.1.44). Catalysed by 6-phosphogluconate dehydrogenase: gnd (BSPT1_II0076). Alternatively: 6-Phospho-D-gluconate + NAD+ <=> D-Ribulose 5-phosphate + CO2 + NADH + H+ (R10221, EC 1.1.1.343). Catalysed by 6-phosphogluconate dehydrogenase: gnd.
4) D-Ribulose 5-phosphate <=> D-Xylulose 5-phosphate (R01529, EC 5.1.3.1). Catalysed by ribulose-phosphate 3-epimerase: BSPT1_I0870.
5) From the product of step 3: D-Ribulose 5-phosphate <=> D-Ribose 5-phosphate. D-Ribose 5-phosphate <=> D-Ribulose 5-phosphate (R01056, EC 5.3.1.6). Catalysed by ribose 5-phosphate isomerase A: rpiA (BSPT1_I0705).
6) D-Ribose 5-phosphate + D-Xylulose 5-phosphate <=> Sedoheptulose 7-phosphate + D-Glyceraldehyde 3-phosphate. Sedoheptulose 7-phosphate + D-Glyceraldehyde 3-phosphate <=> D-Ribose 5-phosphate + D-Xylulose 5-phosphate (R01641, EC 2.2.1.1). Catalysed by transketolase: tkt (BSPT1_II1162).
7) Sedoheptulose 7-phosphate + D-Glyceraldehyde 3-phosphate <=> D-Erythrose 4-phosphate + D-Fructose 6-phosphate (R08575, EC 2.2.1.2). Catalysed by transaldolase: talC (BSPT1_II1235).
8) D-Erythrose 4-phosphate + D-Xylulose 5-phosphate <=> D-Fructose 6-phosphate + D-Glyceraldehyde 3-phosphate. D-Fructose 6-phosphate + D-Glyceraldehyde 3-phosphate <=> D-Erythrose 4-phosphate + D-Xylulose 5-phosphate (R01067, EC 2.2.1.1). Catalysed by transketolase: tkt.
9) D-Fructose 6-phosphate <=> alpha-D-Glucose 6-phosphate. alpha-D-Glucose 6-phosphate <=> D-Fructose 6-phosphate (R13199, EC 5.3.1.9). Catalysed by glucose-6-phosphate isomerase: BSPT1_I0306.
10) alpha-D-Glucose 6-phosphate <=> beta-D-Glucose 6-phosphate (R02739, EC 5.3.1.9). Catalysed by glucose-6-phosphate isomerase: BSPT1_I0306.

Valine/isoleucine biosynthesis, pyruvate => valine / 2-oxobutanoate => isoleucine (module M00019, complete in this genome)
1) Pyruvate <=> (S)-2-Acetolactate. (S)-2-Acetolactate + CO2 <=> 2 Pyruvate (R00226, EC 2.2.1.6). Catalysed by acetolactate synthase I/II/III large subunit: ilvB (BSPT1_I1420), BSPT1_II0891; acetolactate synthase I/III small subunit: BSPT1_I1419.
2) (S)-2-Acetolactate <=> 3-Hydroxy-3-methyl-2-oxobutanoic acid (R05071, EC 1.1.1.86). Catalysed by ketol-acid reductoisomerase: BSPT1_I1412.
3) 3-Hydroxy-3-methyl-2-oxobutanoic acid => (R)-2,3-Dihydroxy-3-methylbutanoate. (R)-2,3-Dihydroxy-3-methylbutanoate + NADP+ <=> 3-Hydroxy-3-methyl-2-oxobutanoic acid + NADPH + H+ (R04440, EC 1.1.1.86). Catalysed by ketol-acid reductoisomerase: BSPT1_I1412.
  Alternative to steps 2-3: (S)-2-Acetolactate => (R)-2,3-Dihydroxy-3-methylbutanoate. (R)-2,3-Dihydroxy-3-methylbutanoate + NADP+ <=> (S)-2-Acetolactate + NADPH + H+ (R04439, EC 1.1.1.86). Catalysed by ketol-acid reductoisomerase: BSPT1_I1412.
4) (R)-2,3-Dihydroxy-3-methylbutanoate <=> 3-Methyl-2-oxobutanoic acid. (R)-2,3-Dihydroxy-3-methylbutanoate <=> 3-Methyl-2-oxobutanoic acid + H2O (R04441, EC 4.2.1.9). Catalysed by dihydroxy-acid dehydratase: ilvD (BSPT1_I0096).
5) 3-Methyl-2-oxobutanoic acid <=> L-Valine. L-Valine + 2-Oxoglutarate <=> 3-Methyl-2-oxobutanoic acid + L-Glutamate (R01214, EC 2.6.1.42). Catalysed by branched-chain amino acid aminotransferase: BSPT1_II0606.
6) New starting compound: 2-Oxobutanoate <=> (S)-2-Aceto-2-hydroxybutanoate. Pyruvate + 2-Oxobutanoate <=> (S)-2-Aceto-2-hydroxybutanoate + CO2 (R08648, EC 2.2.1.6). Catalysed by acetolactate synthase I/II/III large subunit: ilvB, BSPT1_II0891; acetolactate synthase I/III small subunit: BSPT1_I1419.
7) (S)-2-Aceto-2-hydroxybutanoate <=> (R)-3-Hydroxy-3-methyl-2-oxopentanoate (R05069, EC 1.1.1.86). Catalysed by ketol-acid reductoisomerase: BSPT1_I1412.
8) (R)-3-Hydroxy-3-methyl-2-oxopentanoate => (R)-2,3-Dihydroxy-3-methylpentanoate. (R)-2,3-Dihydroxy-3-methylpentanoate + NADP+ <=> (R)-3-Hydroxy-3-methyl-2-oxopentanoate + NADPH + H+ (R05068, EC 1.1.1.86). Catalysed by ketol-acid reductoisomerase: BSPT1_I1412.
9) (R)-2,3-Dihydroxy-3-methylpentanoate <=> (S)-3-Methyl-2-oxopentanoic acid. (R)-2,3-Dihydroxy-3-methylpentanoate <=> (S)-3-Methyl-2-oxopentanoic acid + H2O (R05070, EC 4.2.1.9). Catalysed by dihydroxy-acid dehydratase: ilvD.
10) (S)-3-Methyl-2-oxopentanoic acid <=> L-Isoleucine. L-Isoleucine + 2-Oxoglutarate <=> (S)-3-Methyl-2-oxopentanoic acid + L-Glutamate (R02199, EC 2.6.1.42). Catalysed by branched-chain amino acid aminotransferase: BSPT1_II0606.

De novo purine biosynthesis, PRPP + glutamine => IMP (module M00048, complete in this genome)
1) 5-Phospho-alpha-D-ribose 1-diphosphate + L-Glutamine <=> 5-Phosphoribosylamine. 5-Phosphoribosylamine + Diphosphate + L-Glutamate <=> L-Glutamine + 5-Phospho-alpha-D-ribose 1-diphosphate + H2O (R01072, EC 2.4.2.14). Catalysed by amidophosphoribosyltransferase: BSPT1_I1268.
2) 5-Phosphoribosylamine <=> 5'-Phosphoribosylglycinamide. ATP + 5-Phosphoribosylamine + Glycine <=> ADP + Orthophosphate + 5'-Phosphoribosylglycinamide (R04144, EC 6.3.4.13). Catalysed by phosphoribosylamine---glycine ligase: purD (BSPT1_I1301).
3) 5'-Phosphoribosylglycinamide <=> 5'-Phosphoribosyl-N-formylglycinamide. 10-Formyltetrahydrofolate + 5'-Phosphoribosylglycinamide <=> Tetrahydrofolate + 5'-Phosphoribosyl-N-formylglycinamide (R04325, EC 2.1.2.2). Catalysed by phosphoribosylglycinamide formyltransferase 1: purN (BSPT1_I1006).
4) 5'-Phosphoribosyl-N-formylglycinamide <=> 2-(Formamido)-N1-(5'-phosphoribosyl)acetamidine. ATP + 5'-Phosphoribosyl-N-formylglycinamide + L-Glutamine + H2O <=> ADP + Orthophosphate + 2-(Formamido)-N1-(5'-phosphoribosyl)acetamidine + L-Glutamate (R04463, EC 6.3.5.3). Catalysed by phosphoribosylformylglycinamidine synthase subunit PurS: BSPT1_I0878; phosphoribosylformylglycinamidine synthase subunit PurQ / glutaminase: purQ (BSPT1_I0879); phosphoribosylformylglycinamidine synthase subunit PurL: purL (BSPT1_I0882).
5) 2-(Formamido)-N1-(5'-phosphoribosyl)acetamidine <=> Aminoimidazole ribotide. ATP + 2-(Formamido)-N1-(5'-phosphoribosyl)acetamidine <=> ADP + Orthophosphate + Aminoimidazole ribotide (R04208, EC 6.3.3.1). Catalysed by phosphoribosylformylglycinamidine cyclo-ligase: purM (BSPT1_I1005).
6) Aminoimidazole ribotide <=> 5-Carboxyamino-1-(5-phospho-D-ribosyl)imidazole. ATP + Aminoimidazole ribotide + HCO3- <=> ADP + Orthophosphate + 5-Carboxyamino-1-(5-phospho-D-ribosyl)imidazole (R07404, EC 6.3.4.18). Catalysed by 5-(carboxyamino)imidazole ribonucleotide synthase: BSPT1_II1181.
7) 5-Carboxyamino-1-(5-phospho-D-ribosyl)imidazole <=> 1-(5-Phospho-D-ribosyl)-5-amino-4-imidazolecarboxylate (R07405, EC 5.4.99.18). Catalysed by 5-(carboxyamino)imidazole ribonucleotide mutase: purE (BSPT1_II1180).
8) 1-(5-Phospho-D-ribosyl)-5-amino-4-imidazolecarboxylate <=> 1-(5'-Phosphoribosyl)-5-amino-4-(N-succinocarboxamide)-imidazole. ATP + 1-(5-Phospho-D-ribosyl)-5-amino-4-imidazolecarboxylate + L-Aspartate <=> ADP + Orthophosphate + 1-(5'-Phosphoribosyl)-5-amino-4-(N-succinocarboxamide)-imidazole (R04591, EC 6.3.2.6). Catalysed by phosphoribosylaminoimidazole-succinocarboxamide synthase: purC (BSPT1_I0877).
9) 1-(5'-Phosphoribosyl)-5-amino-4-(N-succinocarboxamide)-imidazole <=> 1-(5'-Phosphoribosyl)-5-amino-4-imidazolecarboxamide. 1-(5'-Phosphoribosyl)-5-amino-4-(N-succinocarboxamide)-imidazole <=> Fumarate + 1-(5'-Phosphoribosyl)-5-amino-4-imidazolecarboxamide (R04559, EC 4.3.2.2). Catalysed by adenylosuccinate lyase: purB (BSPT1_I0871).
10) 1-(5'-Phosphoribosyl)-5-amino-4-imidazolecarboxamide <=> 1-(5'-Phosphoribosyl)-5-formamido-4-imidazolecarboxamide. 10-Formyltetrahydrofolate + 1-(5'-Phosphoribosyl)-5-amino-4-imidazolecarboxamide <=> Tetrahydrofolate + 1-(5'-Phosphoribosyl)-5-formamido-4-imidazolecarboxamide (R04560, EC 2.1.2.3). Catalysed by phosphoribosylaminoimidazolecarboxamide formyltransferase / IMP cyclohydrolase: BSPT1_II1249.
11) 1-(5'-Phosphoribosyl)-5-formamido-4-imidazolecarboxamide <=> IMP. IMP + H2O <=> 1-(5'-Phosphoribosyl)-5-formamido-4-imidazolecarboxamide (R01127, EC 3.5.4.10). Catalysed by phosphoribosylaminoimidazolecarboxamide formyltransferase / IMP cyclohydrolase: BSPT1_II1249.

Histidine biosynthesis, PRPP => histidine (module M00026, complete in this genome)
1) 5-Phospho-alpha-D-ribose 1-diphosphate <=> 1-(5-Phospho-D-ribosyl)-ATP. 1-(5-Phospho-D-ribosyl)-ATP + Diphosphate <=> ATP + 5-Phospho-alpha-D-ribose 1-diphosphate (R01071, EC 2.4.2.17). Catalysed by ATP phosphoribosyltransferase: BSPT1_II0151; ATP phosphoribosyltransferase regulatory subunit: BSPT1_II0150.
2) 1-(5-Phospho-D-ribosyl)-ATP <=> Phosphoribosyl-AMP. 1-(5-Phospho-D-ribosyl)-ATP + H2O <=> Phosphoribosyl-AMP + Diphosphate (R04035, EC 3.6.1.31). Catalysed by phosphoribosyl-ATP pyrophosphohydrolase: BSPT1_I1901.
3) Phosphoribosyl-AMP <=> 5-(5-Phospho-D-ribosylaminoformimino)-1-(5-phosphoribosyl)-imidazole-4-carboxamide. Phosphoribosyl-AMP + H2O <=> 5-(5-Phospho-D-ribosylaminoformimino)-1-(5-phosphoribosyl)-imidazole-4-carboxamide (R04037, EC 3.5.4.19). Catalysed by phosphoribosyl-AMP cyclohydrolase: hisI (BSPT1_I0633).
4) 5-(5-Phospho-D-ribosylaminoformimino)-1-(5-phosphoribosyl)-imidazole-4-carboxamide <=> N-(5'-Phospho-D-1'-ribulosylformimino)-5-amino-1-(5''-phospho-D-ribosyl)-4-imidazolecarboxamide (R04640, EC 5.3.1.16). Catalysed by phosphoribosylformimino-5-aminoimidazole carboxamide ribotide isomerase: BSPT1_I1899.
5) N-(5'-Phospho-D-1'-ribulosylformimino)-5-amino-1-(5''-phospho-D-ribosyl)-4-imidazolecarboxamide <=> D-erythro-1-(Imidazol-4-yl)glycerol 3-phosphate. N-(5'-Phospho-D-1'-ribulosylformimino)-5-amino-1-(5''-phospho-D-ribosyl)-4-imidazolecarboxamide + L-Glutamine <=> D-erythro-1-(Imidazol-4-yl)glycerol 3-phosphate + 1-(5'-Phosphoribosyl)-5-amino-4-imidazolecarboxamide + L-Glutamate (R04558, EC 4.3.2.10). Catalysed by imidazole glycerol-phosphate synthase subunit HisF: hisF (BSPT1_I1900); imidazole glycerol-phosphate synthase subunit HisH: hisH (BSPT1_I1898).
6) D-erythro-1-(Imidazol-4-yl)glycerol 3-phosphate <=> 3-(Imidazol-4-yl)-2-oxopropyl phosphate. D-erythro-1-(Imidazol-4-yl)glycerol 3-phosphate <=> 3-(Imidazol-4-yl)-2-oxopropyl phosphate + H2O (R03457, EC 4.2.1.19). Catalysed by imidazoleglycerol-phosphate dehydratase: hisB (BSPT1_I1896).
7) 3-(Imidazol-4-yl)-2-oxopropyl phosphate <=> L-Histidinol phosphate. L-Histidinol phosphate + 2-Oxoglutarate <=> 3-(Imidazol-4-yl)-2-oxopropyl phosphate + L-Glutamate (R03243, EC 2.6.1.9). Catalysed by histidinol-phosphate aminotransferase: hisC (BSPT1_I1083), hisC (BSPT1_I1804).
